One subsystem of Clostridium nexile DSM 1787 (cgj-tang/MAMBO_MCMC_run), a genome-scale metabolic model of [Clostridium] nexile DSM 1787: 12 reactions and 13 genes.
The model file names no subsystems; reactions are grouped by the subsystem or pathway that their identifiers have in BiGG, VMH, KEGG or MetaCyc, so a group may be only a fragment of its pathway.

reaction | equation | compartment | EC | gene rule | PMID
histidinol-phosphatase | H2O + L-Histidinol phosphate → L-Histidinol + phosphate | cytosol | 3.1.3.15 | 500632.7.peg.2822 | -
histidinol dehydrogenase | H2O + L-Histidinol + 2 NAD+ → 3 H+ + L-histidine + 2 NADH | cytosol | 1.1.1.23 | 500632.7.peg.2551 | -
L-histidinol:NAD+ oxidoreductase | L-Histidinol + NAD+ ⇌ H+ + L-Histidinal + NADH | cytosol | - | 0000000.0.peg.2551 | -
L-histidinal:NAD+ oxidoreductase | H2O + L-Histidinal + NAD+ → 2 H+ + L-histidine + NADH | cytosol | - | 0000000.0.peg.2551 | -
Imidazole acetaldeyde dehydrogenase | H2O + imidazole-4-acetaldehyde + NAD+ → 2 H+ + imidazol-4-ylacetate + NADH | cytosol | 1.2.1.3 | 0000000.0.peg.2439 | -
phosphoribosylpyrophosphate synthetase | ATP + alpha-D-Ribose 5-phosphate ⇌ AMP + H+ + 5-Phospho-alpha-D-ribose 1-diphosphate | cytosol | 2.7.6.1 | 0000000.0.peg.1239 or 0000000.0.peg.3114 | -
ATP phosphoribosyltransferase | ATP + 5-Phospho-alpha-D-ribose 1-diphosphate → Diphosphate + 1-(5-Phosphoribosyl)-ATP | cytosol | 2.4.2.17 | 500632.7.peg.2552 and 500632.7.peg.2553 | -
phosphoribosyl-ATP pyrophosphatase | H2O + 1-(5-Phosphoribosyl)-ATP → H+ + Diphosphate + 1-(5-Phosphoribosyl)-AMP | cytosol | 3.6.1.31 | 0000000.0.peg.2549 | -
phosphoribosyl-AMP cyclohydrolase | H2O + 1-(5-Phosphoribosyl)-AMP → 1-(5-Phosphoribosyl)-5-[(5-phosphoribosylamino)methylideneamino]imidazole-4-carboxamide | cytosol | 3.5.4.19 | 0000000.0.peg.2549 | -
1-(5-phosphoribosyl)-5-[(5-phosphoribosylamino)methylideneamino)imidazole-4-carboxamide isomerase | 1-(5-Phosphoribosyl)-5-[(5-phosphoribosylamino)methylideneamino]imidazole-4-carboxamide ⇌ 5-[(5-phospho-1-deoxyribulos-1-ylamino)methylideneamino]-1-(5-phosphoribosyl)imidazole-4-carboxamide | cytosol | 5.3.1.16 | 0000000.0.peg.2423 | -
Imidazole-glycerol-3-phosphate synthase | L-glutamine + 5-[(5-phospho-1-deoxyribulos-1-ylamino)methylideneamino]-1-(5-phosphoribosyl)imidazole-4-carboxamide → 5-Amino-1-(5-Phospho-D-ribosyl)imidazole-4-carboxamide + D-erythro-1-(Imidazol-4-yl)glycerol 3-phosphate + L-glutamate(1-) + H+ | cytosol | 2.4.2.- | 500632.7.peg.3590 or 500632.7.peg.527 | -
imidazoleglycerol-phosphate dehydratase | D-erythro-1-(Imidazol-4-yl)glycerol 3-phosphate → H2O + 3-(Imidazol-4-yl)-2-oxopropyl phosphate | cytosol | 4.2.1.19 | 500632.7.peg.2550 | -

Genes: 500632.7.peg.2552, 500632.7.peg.2553, 500632.7.peg.2551, 0000000.0.peg.2551, 500632.7.peg.2822, 500632.7.peg.3590, 500632.7.peg.527, 500632.7.peg.2550, 0000000.0.peg.2439, 0000000.0.peg.2549, 0000000.0.peg.2423, 0000000.0.peg.1239, 0000000.0.peg.3114

Subsystem: Histidine metabolism